One subsystem of EMBL GEMs Prevotella intermedia ATCC 25611 DSM 20706, a genome-scale metabolic model of Prevotella intermedia ATCC 25611 DSM 20706: 3 reactions and 4 genes.
The model file names no subsystems; reactions are grouped by the subsystem or pathway that their identifiers have in BiGG, VMH, KEGG or MetaCyc, so a group may be only a fragment of its pathway.

reaction | equation | compartment | EC | gene rule | PMID
Fumarate reductase / succinate dehydrogenase (irreversible) (periplasmic, membrane potential dissipating) | Menaquinone 8 [cytosol] + Succinate [cytosol] + 2 H+ [periplasm] => Fumarate [cytosol] + 2 H+ [cytosol] + Menaquinol 8 [cytosol] | several | - | BWX39_RS01540 [WP_028905600_1] and BWX39_RS01545 [WP_028905601_1] and BWX39_RS01550 [WP_028905602_1] | -
Isobutyryl-CoA mutase | Butanoyl-CoA <=> Isobutyryl-CoA | cytosol | 5.4.99.13 | - | -
Pyruvate,phosphate dikinase. | ATP + Phosphate + Pyruvate => AMP + H+ + Phosphoenolpyruvate + Diphosphate | cytosol | 2.7.9.1 | ppdK [WP_028906139_1] | -

Subsystem: Central Metabolism